Cardiolipin Biosynthesis CL(18:0/22:5(4Z,7Z,10Z,13Z,16Z)/18:4(6Z,9Z,12Z,15Z)/20:2(11Z,14Z)) (SMP0213388)

Organism: Homo sapiens
Category: Metabolite Pathway / Metabolic

Summary:
Cardiolipin (CL) is an important component of the inner mitochondrial membrane where it constitutes about 20% of the total lipid composition. It is essential for the optimal function of numerous enzymes that are involved in mitochondrial energy metabolism (Wikipedia). Cardiolipin biosynthesis occurs mainly in the mitochondria, but there also exists an alternative synthesis route for CDP-diacylglycerol that takes place in the endoplasmic reticulum. This second route may supplement this pathway. All membrane-localized enzymes are coloured dark green in the image. First, dihydroxyacetone phosphate (or glycerone phosphate) from glycolysis is used by the cytosolic enzyme glycerol-3-phosphate dehydrogenase [NAD(+)] to synthesize sn-glycerol 3-phosphate. Second, the mitochondrial outer membrane enzyme glycerol-3-phosphate acyltransferase esterifies an acyl-group to the sn-1 position of sn-glycerol 3-phosphate to form 1-acyl-sn-glycerol 3-phosphate (lysophosphatidic acid or LPA). Third, the enzyme 1-acyl-sn-glycerol-3-phosphate acyltransferase converts LPA into phosphatidic acid (PA or 1,2-diacyl-sn-glycerol 3-phosphate) by esterifying an acyl-group to the sn-2 position of the glycerol backbone. PA is then transferred to the inner mitochondrial membrane to continue cardiolipin synthesis. Fourth, magnesium-dependent phosphatidate cytidylyltransferase catalyzes the conversion of PA into CDP-diacylglycerol. Fifth, CDP-diacylglycerol--glycerol-3-phosphate 3-phosphatidyltransferase synthesizes phosphatidylglycerophosphate (PGP). Sixth, phosphatidylglycerophosphatase and protein-tyrosine phosphatase dephosphorylates PGP to form phosphatidylglycerol (PG). Last, cardiolipin synthase catalyzes the synthesis of cardiolipin by transferring a phosphatidyl group from a second CDP-diacylglycerol to PG. It requires a divalent metal cation cofactor.

Reactions among these elements:
1. Dihydroxyacetone phosphate + NADH => Glycerol 3-phosphate + NAD; enzyme: Glycerol-3-phosphate dehydrogenase [NAD(+)], cytoplasmic (GPD1)
2. LysoPA(18:0/0:0) + Osbondoyl-CoA => PA(18:0/22:5(4Z,7Z,10Z,13Z,16Z)) + Coenzyme A; enzyme: 1-Acyl-sn-glycerol-3-phosphate acyltransferase epsilon (AGPAT5)
3. Cytidine triphosphate + PA(18:0/22:5(4Z,7Z,10Z,13Z,16Z)) => Pyrophosphate + CDP-DG(18:0/22:5(4Z,7Z,10Z,13Z,16Z)); enzyme: Phosphatidate cytidylyltransferase 2 (CDS2)
4. CDP-DG(18:0/22:5(4Z,7Z,10Z,13Z,16Z)) + Glycerol 3-phosphate => PGP(18:0/22:5(4Z,7Z,10Z,13Z,16Z)) + Cytidine monophosphate; enzyme: CDP-diacylglycerol--glycerol-3-phosphate 3-phosphatidyltransferase, mitochondrial (PGS1)

Proteins:
Glycerol-3-phosphate dehydrogenase [NAD(+)], cytoplasmic (GPD1, P21695); 1-Acyl-sn-glycerol-3-phosphate acyltransferase epsilon (AGPAT5, Q9NUQ2); Phosphatidate cytidylyltransferase 2 (CDS2, O95674); CDP-diacylglycerol--glycerol-3-phosphate 3-phosphatidyltransferase, mitochondrial (PGS1, Q32NB8); Phosphatidylglycerophosphatase and protein-tyrosine phosphatase 1 (PTPMT1, Q8WUK0); Cardiolipin synthase (CRLS1, Q9UJA2); Glycerol-3-phosphate acyltransferase

Genes in the diagram:
GPAM

Metabolites:
CDP-DG(18:0/22:5(4Z,7Z,10Z,13Z,16Z)); Coenzyme A; Cytidine monophosphate; Cytidine triphosphate; Dihydroxyacetone phosphate; Glycerol 3-phosphate; Heptadecanoyl-CoA; Hydrogen Ion; LysoPA(18:0/0:0); NAD; NADH; Osbondoyl-CoA; PA(18:0/22:5(4Z,7Z,10Z,13Z,16Z)); PG(16:0/16:0); PGP(18:0/22:5(4Z,7Z,10Z,13Z,16Z)); Phosphate; Pyrophosphate; Water

References:
PMID 16678169, PMID 21173190, PMID 22409430, PMID 18238778, PMID 16460752, PMID 24549054, PMID 7772607, PMID 14702039, PMID 17974005